Cardiolipin Biosynthesis CL(14:0/18:1(9Z)/20:0/22:0) (SMP0096796, PW097819)

Organism: Drosophila melanogaster
Category: Metabolic

Summary
Cardiolipin (CL) is an important component of the inner mitochondrial membrane where it constitutes about 20% of the total lipid composition. It is essential for the optimal function of numerous enzymes that are involved in mitochondrial energy metabolism (Wikipedia). Cardiolipin biosynthesis occurs mainly in the mitochondria, but there also exists an alternative synthesis route for CDP-diacylglycerol that takes place in the endoplasmic reticulum. This second route may supplement this pathway. All membrane-localized enzymes are coloured dark green in the image. First, dihydroxyacetone phosphate (or glycerone phosphate) from glycolysis is used by the cytosolic enzyme glycerol-3-phosphate dehydrogenase [NAD(+)] to synthesize sn-glycerol 3-phosphate. Second, the mitochondrial outer membrane enzyme glycerol-3-phosphate acyltransferase esterifies an acyl-group to the sn-1 position of sn-glycerol 3-phosphate to form 1-acyl-sn-glycerol 3-phosphate (lysophosphatidic acid or LPA). Third, the enzyme 1-acyl-sn-glycerol-3-phosphate acyltransferase converts LPA into phosphatidic acid (PA or 1,2-diacyl-sn-glycerol 3-phosphate) by esterifying an acyl-group to the sn-2 position of the glycerol backbone. PA is then transferred to the inner mitochondrial membrane to continue cardiolipin synthesis. Fourth, magnesium-dependent phosphatidate cytidylyltransferase catalyzes the conversion of PA into CDP-diacylglycerol. Fifth, CDP-diacylglycerol--glycerol-3-phosphate 3-phosphatidyltransferase synthesizes phosphatidylglycerophosphate (PGP). Sixth, phosphatidylglycerophosphatase and protein-tyrosine phosphatase dephosphorylates PGP to form phosphatidylglycerol (PG). Last, cardiolipin synthase catalyzes the synthesis of cardiolipin by transferring a phosphatidyl group from a second CDP-diacylglycerol to PG. It requires a divalent metal cation cofactor.

Reactions
1. NADH + Dihydroxyacetone phosphate + Hydrogen Ion => NAD + Glycerol 3-phosphate; enzyme: Glycerol-3-phosphate dehydrogenase [NAD(+)], cytoplasmic (Gpdh)
2. Tetradecanoyl-CoA + Glycerol 3-phosphate => Coenzyme A + LPA(14:0/0:0); enzyme: BcDNA.GH07066 (mino)
3. Oleoyl-CoA + LPA(14:0/0:0) => Coenzyme A + PA(14:0/18:1(9Z)); enzyme: 1-acyl-sn-glycerol-3-phosphate acyltransferase (Agpat1)
4. Transport: PA(14:0/18:1(9Z)) [Mitochondrial Outer Membrane] => PA(14:0/18:1(9Z)) [Mitochondrial Inner Membrane]
5. Cytidine triphosphate + PA(14:0/18:1(9Z)) => CDP-DG(14:0/18:1(9Z)) + Pyrophosphate; enzyme: Phosphatidate cytidylyltransferase (CdsA-RA); EC 2.7.7.41
6. CDP-DG(14:0/18:1(9Z)) + Glycerol 3-phosphate => Cytidine monophosphate + PGP(14:0/18:1(9Z)); enzyme: CDP-diacylglycerol--glycerol-3-phosphate 3-phosphatidyltransferase (PL D); EC 2.7.8.5
7. Water + PGP(14:0/18:1(9Z)) => PG(14:0/18:1(9Z)) + Phosphate; enzyme: Phosphatidylglycerophosphatase and protein-tyrosine phosphatase 1 (PTPMT1)
8. PG(14:0/18:1(9Z)) + CDP-DG(20:0/22:0) => Cytidine monophosphate + CL(14:0/18:1(9Z)/20:0/22:0); enzyme: Probable cardiolipin synthase (CMP-forming) (CLS)

Linked pathways
Glycolysis via Dihydroxyacetone phosphate

Proteins
Phosphatidate cytidylyltransferase (CdsA-RA, B6IDT4); BcDNA.GH07066 (mino, Q9Y137); 1-acyl-sn-glycerol-3-phosphate acyltransferase (Agpat1, Q9VYJ4); Glycerol-3-phosphate dehydrogenase [NAD(+)], cytoplasmic (Gpdh, Q9VML0); CDP-diacylglycerol--glycerol-3-phosphate 3-phosphatidyltransferase (PL D, Q9VE36); Phosphatidylglycerophosphatase and protein-tyrosine phosphatase 1 (PTPMT1, Q9VCI6); Probable cardiolipin synthase (CMP-forming) (CLS, Q9VBN4)

Metabolites
CDP-DG(14:0/18:1(9Z)); CDP-DG(20:0/22:0); CL(14:0/18:1(9Z)/20:0/22:0); Coenzyme A; Cytidine monophosphate; Cytidine triphosphate; Dihydroxyacetone phosphate; Glycerol 3-phosphate; Hydrogen Ion; LPA(14:0/0:0); NAD; NADH; Oleoyl-CoA; PA(14:0/18:1(9Z)); PG(14:0/18:1(9Z)); PGP(14:0/18:1(9Z)); Phosphate; Pyrophosphate; Tetradecanoyl-CoA; Water